The Consensus Genome-Scale Metabolic Model of Yeast (hongzhonglu/digital_cell_course): Sphingoglycolipid metabolism
Organism: Saccharomyces cerevisiae S288C
90 reactions and 4 genes.

- GDP-alpha-D-mannose + inositol-P-ceramide A (C24) → GDP + H+ + mannosylinositol phosphorylceramide A (C24) in the Golgi. MIPC synthase (EC 2.-.-.-, 2.4.-.-), encoded by (CSG2 and CSH1) or (CSG2 and SUR1). PMID 12954640, 18296751. model.S(604,597) curated (PR #222)
- mannosylinositol phosphorylceramide A (C24) [Golgi] + 1-phosphatidyl-1D-myo-inositol (1-16:0, 2-16:1) [Golgi membrane] → inositol phosphomannosylinositol phosphoceramide A (C24) [Golgi] + diglyceride (1-16:0, 2-16:1) [Golgi membrane]. inositolphosphotransferase (PI (1-16:0, 2-16:1) MIPC-A (C24)) (EC 2.-.-.-), encoded by IPT1. PMID 18296751, 9368028.
- mannosylinositol phosphorylceramide A (C24) [Golgi] + 1-phosphatidyl-1D-myo-inositol (1-16:1, 2-16:1) [Golgi membrane] → inositol phosphomannosylinositol phosphoceramide A (C24) [Golgi] + diglyceride (1-16:1, 2-16:1) [Golgi membrane]. inositolphosphotransferase (PI (1-16:1, 2-16:1) MIPC-A (C24)) (EC 2.-.-.-), encoded by IPT1. PMID 18296751, 9368028.
- mannosylinositol phosphorylceramide A (C24) [Golgi] + 1-phosphatidyl-1D-myo-inositol (1-18:0, 2-16:1) [Golgi membrane] → inositol phosphomannosylinositol phosphoceramide A (C24) [Golgi] + diglyceride (1-18:0, 2-16:1) [Golgi membrane]. inositolphosphotransferase (PI (1-18:0, 2-16:1) MIPC-A (C24)) (EC 2.-.-.-), encoded by IPT1. PMID 18296751, 9368028.
- mannosylinositol phosphorylceramide A (C24) [Golgi] + 1-phosphatidyl-1D-myo-inositol (1-18:1, 2-16:1) [Golgi membrane] → inositol phosphomannosylinositol phosphoceramide A (C24) [Golgi] + diglyceride (1-18:1, 2-16:1) [Golgi membrane]. inositolphosphotransferase (PI (1-18:1, 2-16:1) MIPC-A (C24)) (EC 2.-.-.-), encoded by IPT1. PMID 18296751, 9368028.
- mannosylinositol phosphorylceramide A (C24) [Golgi] + 1-phosphatidyl-1D-myo-inositol (1-16:0, 2-18:1) [Golgi membrane] → inositol phosphomannosylinositol phosphoceramide A (C24) [Golgi] + diglyceride (1-16:0, 2-18:1) [Golgi membrane]. inositolphosphotransferase (PI (1-16:0, 2-18:1) MIPC-A (C24)) (EC 2.-.-.-), encoded by IPT1. PMID 18296751, 9368028.
- mannosylinositol phosphorylceramide A (C24) [Golgi] + 1-phosphatidyl-1D-myo-inositol (1-16:1, 2-18:1) [Golgi membrane] → inositol phosphomannosylinositol phosphoceramide A (C24) [Golgi] + diglyceride (1-16:1, 2-18:1) [Golgi membrane]. inositolphosphotransferase (PI (1-16:1, 2-18:1) MIPC-A (C24)) (EC 2.-.-.-), encoded by IPT1. PMID 18296751, 9368028.
- mannosylinositol phosphorylceramide A (C24) [Golgi] + 1-phosphatidyl-1D-myo-inositol (1-18:0, 2-18:1) [Golgi membrane] → inositol phosphomannosylinositol phosphoceramide A (C24) [Golgi] + diglyceride (1-18:0, 2-18:1) [Golgi membrane]. inositolphosphotransferase (PI (1-18:0, 2-18:1) MIPC-A (C24)) (EC 2.-.-.-), encoded by IPT1. PMID 18296751, 9368028.
- mannosylinositol phosphorylceramide A (C24) [Golgi] + 1-phosphatidyl-1D-myo-inositol (1-18:1, 2-18:1) [Golgi membrane] → inositol phosphomannosylinositol phosphoceramide A (C24) [Golgi] + diglyceride (1-18:1, 2-18:1) [Golgi membrane]. inositolphosphotransferase (PI (1-18:1, 2-18:1) MIPC-A (C24)) (EC 2.-.-.-), encoded by IPT1. PMID 18296751, 9368028.
- GDP-alpha-D-mannose + inositol-P-ceramide A (C26) → GDP + H+ + mannosylinositol phosphorylceramide A (C26) in the Golgi. MIPC synthase (EC 2.-.-.-, 2.4.-.-), encoded by (CSG2 and CSH1) or (CSG2 and SUR1). PMID 12954640, 18296751. model.S(604,598) curated (PR #222)
- mannosylinositol phosphorylceramide A (C26) [Golgi] + 1-phosphatidyl-1D-myo-inositol (1-16:0, 2-16:1) [Golgi membrane] → inositol phosphomannosylinositol phosphoceramide A (C26) [Golgi] + diglyceride (1-16:0, 2-16:1) [Golgi membrane]. inositolphosphotransferase (PI (1-16:0, 2-16:1) MIPC-A (C26)) (EC 2.-.-.-), encoded by IPT1. PMID 18296751, 9368028.
- mannosylinositol phosphorylceramide A (C26) [Golgi] + 1-phosphatidyl-1D-myo-inositol (1-16:1, 2-16:1) [Golgi membrane] → inositol phosphomannosylinositol phosphoceramide A (C26) [Golgi] + diglyceride (1-16:1, 2-16:1) [Golgi membrane]. inositolphosphotransferase (PI (1-16:1, 2-16:1) MIPC-A (C26)) (EC 2.-.-.-), encoded by IPT1. PMID 18296751, 9368028.
- mannosylinositol phosphorylceramide A (C26) [Golgi] + 1-phosphatidyl-1D-myo-inositol (1-18:0, 2-16:1) [Golgi membrane] → inositol phosphomannosylinositol phosphoceramide A (C26) [Golgi] + diglyceride (1-18:0, 2-16:1) [Golgi membrane]. inositolphosphotransferase (PI (1-18:0, 2-16:1) MIPC-A (C26)) (EC 2.-.-.-), encoded by IPT1. PMID 18296751, 9368028.
- mannosylinositol phosphorylceramide A (C26) [Golgi] + 1-phosphatidyl-1D-myo-inositol (1-18:1, 2-16:1) [Golgi membrane] → inositol phosphomannosylinositol phosphoceramide A (C26) [Golgi] + diglyceride (1-18:1, 2-16:1) [Golgi membrane]. inositolphosphotransferase (PI (1-18:1, 2-16:1) MIPC-A (C26)) (EC 2.-.-.-), encoded by IPT1. PMID 18296751, 9368028.
- mannosylinositol phosphorylceramide A (C26) [Golgi] + 1-phosphatidyl-1D-myo-inositol (1-16:0, 2-18:1) [Golgi membrane] → inositol phosphomannosylinositol phosphoceramide A (C26) [Golgi] + diglyceride (1-16:0, 2-18:1) [Golgi membrane]. inositolphosphotransferase (PI (1-16:0, 2-18:1) MIPC-A (C26)) (EC 2.-.-.-), encoded by IPT1. PMID 18296751, 9368028.
- mannosylinositol phosphorylceramide A (C26) [Golgi] + 1-phosphatidyl-1D-myo-inositol (1-16:1, 2-18:1) [Golgi membrane] → inositol phosphomannosylinositol phosphoceramide A (C26) [Golgi] + diglyceride (1-16:1, 2-18:1) [Golgi membrane]. inositolphosphotransferase (PI (1-16:1, 2-18:1) MIPC-A (C26)) (EC 2.-.-.-), encoded by IPT1. PMID 18296751, 9368028.
- mannosylinositol phosphorylceramide A (C26) [Golgi] + 1-phosphatidyl-1D-myo-inositol (1-18:0, 2-18:1) [Golgi membrane] → inositol phosphomannosylinositol phosphoceramide A (C26) [Golgi] + diglyceride (1-18:0, 2-18:1) [Golgi membrane]. inositolphosphotransferase (PI (1-18:0, 2-18:1) MIPC-A (C26)) (EC 2.-.-.-), encoded by IPT1. PMID 18296751, 9368028.
- mannosylinositol phosphorylceramide A (C26) [Golgi] + 1-phosphatidyl-1D-myo-inositol (1-18:1, 2-18:1) [Golgi membrane] → inositol phosphomannosylinositol phosphoceramide A (C26) [Golgi] + diglyceride (1-18:1, 2-18:1) [Golgi membrane]. inositolphosphotransferase (PI (1-18:1, 2-18:1) MIPC-A (C26)) (EC 2.-.-.-), encoded by IPT1. PMID 18296751, 9368028.
- GDP-alpha-D-mannose + inositol-P-ceramide B' (C24) → GDP + H+ + mannosylinositol phosphorylceramide B' (C24) in the Golgi. MIPC synthase (EC 2.-.-.-, 2.4.-.-), encoded by (CSG2 and CSH1) or (CSG2 and SUR1). PMID 12954640, 18296751. model.S(604,599) curated (PR #222)
- mannosylinositol phosphorylceramide B' (C24) [Golgi] + 1-phosphatidyl-1D-myo-inositol (1-16:0, 2-16:1) [Golgi membrane] → inositol phosphomannosylinositol phosphoceramide B' (C24) [Golgi] + diglyceride (1-16:0, 2-16:1) [Golgi membrane]. inositolphosphotransferase (PI (1-16:0, 2-16:1) MIPC-B' (C24)) (EC 2.-.-.-), encoded by IPT1. PMID 18296751, 9368028.
- mannosylinositol phosphorylceramide B' (C24) [Golgi] + 1-phosphatidyl-1D-myo-inositol (1-16:1, 2-16:1) [Golgi membrane] → inositol phosphomannosylinositol phosphoceramide B' (C24) [Golgi] + diglyceride (1-16:1, 2-16:1) [Golgi membrane]. inositolphosphotransferase (PI (1-16:1, 2-16:1) MIPC-B' (C24)) (EC 2.-.-.-), encoded by IPT1. PMID 18296751, 9368028.
- mannosylinositol phosphorylceramide B' (C24) [Golgi] + 1-phosphatidyl-1D-myo-inositol (1-18:0, 2-16:1) [Golgi membrane] → inositol phosphomannosylinositol phosphoceramide B' (C24) [Golgi] + diglyceride (1-18:0, 2-16:1) [Golgi membrane]. inositolphosphotransferase (PI (1-18:0, 2-16:1) MIPC-B' (C24)) (EC 2.-.-.-), encoded by IPT1. PMID 18296751, 9368028.
- mannosylinositol phosphorylceramide B' (C24) [Golgi] + 1-phosphatidyl-1D-myo-inositol (1-18:1, 2-16:1) [Golgi membrane] → inositol phosphomannosylinositol phosphoceramide B' (C24) [Golgi] + diglyceride (1-18:1, 2-16:1) [Golgi membrane]. inositolphosphotransferase (PI (1-18:1, 2-16:1) MIPC-B' (C24)) (EC 2.-.-.-), encoded by IPT1. PMID 18296751, 9368028.
- mannosylinositol phosphorylceramide B' (C24) [Golgi] + 1-phosphatidyl-1D-myo-inositol (1-16:0, 2-18:1) [Golgi membrane] → inositol phosphomannosylinositol phosphoceramide B' (C24) [Golgi] + diglyceride (1-16:0, 2-18:1) [Golgi membrane]. inositolphosphotransferase (PI (1-16:0, 2-18:1) MIPC-B' (C24)) (EC 2.-.-.-), encoded by IPT1. PMID 18296751, 9368028.
- mannosylinositol phosphorylceramide B' (C24) [Golgi] + 1-phosphatidyl-1D-myo-inositol (1-16:1, 2-18:1) [Golgi membrane] → inositol phosphomannosylinositol phosphoceramide B' (C24) [Golgi] + diglyceride (1-16:1, 2-18:1) [Golgi membrane]. inositolphosphotransferase (PI (1-16:1, 2-18:1) MIPC-B' (C24)) (EC 2.-.-.-), encoded by IPT1. PMID 18296751, 9368028.
- mannosylinositol phosphorylceramide B' (C24) [Golgi] + 1-phosphatidyl-1D-myo-inositol (1-18:0, 2-18:1) [Golgi membrane] → inositol phosphomannosylinositol phosphoceramide B' (C24) [Golgi] + diglyceride (1-18:0, 2-18:1) [Golgi membrane]. inositolphosphotransferase (PI (1-18:0, 2-18:1) MIPC-B' (C24)) (EC 2.-.-.-), encoded by IPT1. PMID 18296751, 9368028.
- mannosylinositol phosphorylceramide B' (C24) [Golgi] + 1-phosphatidyl-1D-myo-inositol (1-18:1, 2-18:1) [Golgi membrane] → inositol phosphomannosylinositol phosphoceramide B' (C24) [Golgi] + diglyceride (1-18:1, 2-18:1) [Golgi membrane]. inositolphosphotransferase (PI (1-18:1, 2-18:1) MIPC-B' (C24)) (EC 2.-.-.-), encoded by IPT1. PMID 18296751, 9368028.
- GDP-alpha-D-mannose + inositol-P-ceramide B' (C26) → GDP + H+ + mannosylinositol phosphorylceramide B' (C26) in the Golgi. MIPC synthase (EC 2.-.-.-, 2.4.-.-), encoded by (CSG2 and CSH1) or (CSG2 and SUR1). PMID 12954640, 18296751. model.S(604,600) curated (PR #222)
- mannosylinositol phosphorylceramide B' (C26) [Golgi] + 1-phosphatidyl-1D-myo-inositol (1-16:0, 2-16:1) [Golgi membrane] → inositol phosphomannosylinositol phosphoceramide B' (C26) [Golgi] + diglyceride (1-16:0, 2-16:1) [Golgi membrane]. inositolphosphotransferase (PI (1-16:0, 2-16:1) MIPC-B' (C26)) (EC 2.-.-.-), encoded by IPT1. PMID 18296751, 9368028.
- mannosylinositol phosphorylceramide B' (C26) [Golgi] + 1-phosphatidyl-1D-myo-inositol (1-16:1, 2-16:1) [Golgi membrane] → inositol phosphomannosylinositol phosphoceramide B' (C26) [Golgi] + diglyceride (1-16:1, 2-16:1) [Golgi membrane]. inositolphosphotransferase (PI (1-16:1, 2-16:1) MIPC-B' (C26)) (EC 2.-.-.-), encoded by IPT1. PMID 18296751, 9368028.
- mannosylinositol phosphorylceramide B' (C26) [Golgi] + 1-phosphatidyl-1D-myo-inositol (1-18:0, 2-16:1) [Golgi membrane] → inositol phosphomannosylinositol phosphoceramide B' (C26) [Golgi] + diglyceride (1-18:0, 2-16:1) [Golgi membrane]. inositolphosphotransferase (PI (1-18:0, 2-16:1) MIPC-B' (C26)) (EC 2.-.-.-), encoded by IPT1. PMID 18296751, 9368028.
- mannosylinositol phosphorylceramide B' (C26) [Golgi] + 1-phosphatidyl-1D-myo-inositol (1-18:1, 2-16:1) [Golgi membrane] → inositol phosphomannosylinositol phosphoceramide B' (C26) [Golgi] + diglyceride (1-18:1, 2-16:1) [Golgi membrane]. inositolphosphotransferase (PI (1-18:1, 2-16:1) MIPC-B' (C26)) (EC 2.-.-.-), encoded by IPT1. PMID 18296751, 9368028.
- mannosylinositol phosphorylceramide B' (C26) [Golgi] + 1-phosphatidyl-1D-myo-inositol (1-16:0, 2-18:1) [Golgi membrane] → inositol phosphomannosylinositol phosphoceramide B' (C26) [Golgi] + diglyceride (1-16:0, 2-18:1) [Golgi membrane]. inositolphosphotransferase (PI (1-16:0, 2-18:1) MIPC-B' (C26)) (EC 2.-.-.-), encoded by IPT1. PMID 18296751, 9368028.
- mannosylinositol phosphorylceramide B' (C26) [Golgi] + 1-phosphatidyl-1D-myo-inositol (1-16:1, 2-18:1) [Golgi membrane] → inositol phosphomannosylinositol phosphoceramide B' (C26) [Golgi] + diglyceride (1-16:1, 2-18:1) [Golgi membrane]. inositolphosphotransferase (PI (1-16:1, 2-18:1) MIPC-B' (C26)) (EC 2.-.-.-), encoded by IPT1. PMID 18296751, 9368028.
- mannosylinositol phosphorylceramide B' (C26) [Golgi] + 1-phosphatidyl-1D-myo-inositol (1-18:0, 2-18:1) [Golgi membrane] → inositol phosphomannosylinositol phosphoceramide B' (C26) [Golgi] + diglyceride (1-18:0, 2-18:1) [Golgi membrane]. inositolphosphotransferase (PI (1-18:0, 2-18:1) MIPC-B' (C26)) (EC 2.-.-.-), encoded by IPT1. PMID 18296751, 9368028.
- mannosylinositol phosphorylceramide B' (C26) [Golgi] + 1-phosphatidyl-1D-myo-inositol (1-18:1, 2-18:1) [Golgi membrane] → inositol phosphomannosylinositol phosphoceramide B' (C26) [Golgi] + diglyceride (1-18:1, 2-18:1) [Golgi membrane]. inositolphosphotransferase (PI (1-18:1, 2-18:1) MIPC-B' (C26)) (EC 2.-.-.-), encoded by IPT1. PMID 18296751, 9368028.
- GDP-alpha-D-mannose + inositol-P-ceramide B (C24) → GDP + H+ + mannosylinositol phosphorylceramide B (C24) in the Golgi. MIPC synthase (EC 2.-.-.-, 2.4.-.-), encoded by (CSG2 and CSH1) or (CSG2 and SUR1). PMID 12954640, 18296751. model.S(604,601) curated (PR #222)
- mannosylinositol phosphorylceramide B (C24) [Golgi] + 1-phosphatidyl-1D-myo-inositol (1-16:0, 2-16:1) [Golgi membrane] → inositol phosphomannosylinositol phosphoceramide B (C24) [Golgi] + diglyceride (1-16:0, 2-16:1) [Golgi membrane]. inositolphosphotransferase (PI (1-16:0, 2-16:1) MIPC-B (C24)) (EC 2.-.-.-), encoded by IPT1. PMID 18296751, 9368028.
- mannosylinositol phosphorylceramide B (C24) [Golgi] + 1-phosphatidyl-1D-myo-inositol (1-16:1, 2-16:1) [Golgi membrane] → inositol phosphomannosylinositol phosphoceramide B (C24) [Golgi] + diglyceride (1-16:1, 2-16:1) [Golgi membrane]. inositolphosphotransferase (PI (1-16:1, 2-16:1) MIPC-B (C24)) (EC 2.-.-.-), encoded by IPT1. PMID 18296751, 9368028.
- mannosylinositol phosphorylceramide B (C24) [Golgi] + 1-phosphatidyl-1D-myo-inositol (1-18:0, 2-16:1) [Golgi membrane] → inositol phosphomannosylinositol phosphoceramide B (C24) [Golgi] + diglyceride (1-18:0, 2-16:1) [Golgi membrane]. inositolphosphotransferase (PI (1-18:0, 2-16:1) MIPC-B (C24)) (EC 2.-.-.-), encoded by IPT1. PMID 18296751, 9368028.
- mannosylinositol phosphorylceramide B (C24) [Golgi] + 1-phosphatidyl-1D-myo-inositol (1-18:1, 2-16:1) [Golgi membrane] → inositol phosphomannosylinositol phosphoceramide B (C24) [Golgi] + diglyceride (1-18:1, 2-16:1) [Golgi membrane]. inositolphosphotransferase (PI (1-18:1, 2-16:1) MIPC-B (C24)) (EC 2.-.-.-), encoded by IPT1. PMID 18296751, 9368028.
- mannosylinositol phosphorylceramide B (C24) [Golgi] + 1-phosphatidyl-1D-myo-inositol (1-16:0, 2-18:1) [Golgi membrane] → inositol phosphomannosylinositol phosphoceramide B (C24) [Golgi] + diglyceride (1-16:0, 2-18:1) [Golgi membrane]. inositolphosphotransferase (PI (1-16:0, 2-18:1) MIPC-B (C24)) (EC 2.-.-.-), encoded by IPT1. PMID 18296751, 9368028.
- mannosylinositol phosphorylceramide B (C24) [Golgi] + 1-phosphatidyl-1D-myo-inositol (1-16:1, 2-18:1) [Golgi membrane] → inositol phosphomannosylinositol phosphoceramide B (C24) [Golgi] + diglyceride (1-16:1, 2-18:1) [Golgi membrane]. inositolphosphotransferase (PI (1-16:1, 2-18:1) MIPC-B (C24)) (EC 2.-.-.-), encoded by IPT1. PMID 18296751, 9368028.
- mannosylinositol phosphorylceramide B (C24) [Golgi] + 1-phosphatidyl-1D-myo-inositol (1-18:0, 2-18:1) [Golgi membrane] → inositol phosphomannosylinositol phosphoceramide B (C24) [Golgi] + diglyceride (1-18:0, 2-18:1) [Golgi membrane]. inositolphosphotransferase (PI (1-18:0, 2-18:1) MIPC-B (C24)) (EC 2.-.-.-), encoded by IPT1. PMID 18296751, 9368028.
- mannosylinositol phosphorylceramide B (C24) [Golgi] + 1-phosphatidyl-1D-myo-inositol (1-18:1, 2-18:1) [Golgi membrane] → inositol phosphomannosylinositol phosphoceramide B (C24) [Golgi] + diglyceride (1-18:1, 2-18:1) [Golgi membrane]. inositolphosphotransferase (PI (1-18:1, 2-18:1) MIPC-B (C24)) (EC 2.-.-.-), encoded by IPT1. PMID 18296751, 9368028.
- GDP-alpha-D-mannose + inositol-P-ceramide B (C26) → GDP + H+ + mannosylinositol phosphorylceramide B (C26) in the Golgi. MIPC synthase (EC 2.-.-.-, 2.4.-.-), encoded by (CSG2 and CSH1) or (CSG2 and SUR1). PMID 12954640, 18296751. model.S(604,602) curated (PR #222)
- mannosylinositol phosphorylceramide B (C26) [Golgi] + 1-phosphatidyl-1D-myo-inositol (1-16:0, 2-16:1) [Golgi membrane] → inositol phosphomannosylinositol phosphoceramide B (C26) [Golgi] + diglyceride (1-16:0, 2-16:1) [Golgi membrane]. inositolphosphotransferase (PI (1-16:0, 2-16:1) MIPC-B (C26)) (EC 2.-.-.-), encoded by IPT1. PMID 18296751, 9368028.
- mannosylinositol phosphorylceramide B (C26) [Golgi] + 1-phosphatidyl-1D-myo-inositol (1-16:1, 2-16:1) [Golgi membrane] → inositol phosphomannosylinositol phosphoceramide B (C26) [Golgi] + diglyceride (1-16:1, 2-16:1) [Golgi membrane]. inositolphosphotransferase (PI (1-16:1, 2-16:1) MIPC-B (C26)) (EC 2.-.-.-), encoded by IPT1. PMID 18296751, 9368028.
- mannosylinositol phosphorylceramide B (C26) [Golgi] + 1-phosphatidyl-1D-myo-inositol (1-18:0, 2-16:1) [Golgi membrane] → inositol phosphomannosylinositol phosphoceramide B (C26) [Golgi] + diglyceride (1-18:0, 2-16:1) [Golgi membrane]. inositolphosphotransferase (PI (1-18:0, 2-16:1) MIPC-B (C26)) (EC 2.-.-.-), encoded by IPT1. PMID 18296751, 9368028.
- mannosylinositol phosphorylceramide B (C26) [Golgi] + 1-phosphatidyl-1D-myo-inositol (1-18:1, 2-16:1) [Golgi membrane] → inositol phosphomannosylinositol phosphoceramide B (C26) [Golgi] + diglyceride (1-18:1, 2-16:1) [Golgi membrane]. inositolphosphotransferase (PI (1-18:1, 2-16:1) MIPC-B (C26)) (EC 2.-.-.-), encoded by IPT1. PMID 18296751, 9368028.
- mannosylinositol phosphorylceramide B (C26) [Golgi] + 1-phosphatidyl-1D-myo-inositol (1-16:0, 2-18:1) [Golgi membrane] → inositol phosphomannosylinositol phosphoceramide B (C26) [Golgi] + diglyceride (1-16:0, 2-18:1) [Golgi membrane]. inositolphosphotransferase (PI (1-16:0, 2-18:1) MIPC-B (C26)) (EC 2.-.-.-), encoded by IPT1. PMID 18296751, 9368028.
- mannosylinositol phosphorylceramide B (C26) [Golgi] + 1-phosphatidyl-1D-myo-inositol (1-16:1, 2-18:1) [Golgi membrane] → inositol phosphomannosylinositol phosphoceramide B (C26) [Golgi] + diglyceride (1-16:1, 2-18:1) [Golgi membrane]. inositolphosphotransferase (PI (1-16:1, 2-18:1) MIPC-B (C26)) (EC 2.-.-.-), encoded by IPT1. PMID 18296751, 9368028.
- mannosylinositol phosphorylceramide B (C26) [Golgi] + 1-phosphatidyl-1D-myo-inositol (1-18:0, 2-18:1) [Golgi membrane] → inositol phosphomannosylinositol phosphoceramide B (C26) [Golgi] + diglyceride (1-18:0, 2-18:1) [Golgi membrane]. inositolphosphotransferase (PI (1-18:0, 2-18:1) MIPC-B (C26)) (EC 2.-.-.-), encoded by IPT1. PMID 18296751, 9368028.
- mannosylinositol phosphorylceramide B (C26) [Golgi] + 1-phosphatidyl-1D-myo-inositol (1-18:1, 2-18:1) [Golgi membrane] → inositol phosphomannosylinositol phosphoceramide B (C26) [Golgi] + diglyceride (1-18:1, 2-18:1) [Golgi membrane]. inositolphosphotransferase (PI (1-18:1, 2-18:1) MIPC-B (C26)) (EC 2.-.-.-), encoded by IPT1. PMID 18296751, 9368028.
- GDP-alpha-D-mannose + inositol-P-ceramide C (C24) → GDP + H+ + mannosylinositol phosphorylceramide C (C24) in the Golgi. MIPC synthase (EC 2.-.-.-, 2.4.-.-), encoded by (CSG2 and CSH1) or (CSG2 and SUR1). PMID 12954640, 18296751. model.S(604,603) curated (PR #222)
- mannosylinositol phosphorylceramide C (C24) [Golgi] + 1-phosphatidyl-1D-myo-inositol (1-16:0, 2-16:1) [Golgi membrane] → inositol phosphomannosylinositol phosphoceramide C (C24) [Golgi] + diglyceride (1-16:0, 2-16:1) [Golgi membrane]. inositolphosphotransferase (PI (1-16:0, 2-16:1) MIPC-C (C24)) (EC 2.-.-.-), encoded by IPT1. PMID 18296751, 9368028.
- mannosylinositol phosphorylceramide C (C24) [Golgi] + 1-phosphatidyl-1D-myo-inositol (1-16:1, 2-16:1) [Golgi membrane] → inositol phosphomannosylinositol phosphoceramide C (C24) [Golgi] + diglyceride (1-16:1, 2-16:1) [Golgi membrane]. inositolphosphotransferase (PI (1-16:1, 2-16:1) MIPC-C (C24)) (EC 2.-.-.-), encoded by IPT1. PMID 18296751, 9368028.
- mannosylinositol phosphorylceramide C (C24) [Golgi] + 1-phosphatidyl-1D-myo-inositol (1-18:0, 2-16:1) [Golgi membrane] → inositol phosphomannosylinositol phosphoceramide C (C24) [Golgi] + diglyceride (1-18:0, 2-16:1) [Golgi membrane]. inositolphosphotransferase (PI (1-18:0, 2-16:1) MIPC-C (C24)) (EC 2.-.-.-), encoded by IPT1. PMID 18296751, 9368028.
- mannosylinositol phosphorylceramide C (C24) [Golgi] + 1-phosphatidyl-1D-myo-inositol (1-18:1, 2-16:1) [Golgi membrane] → inositol phosphomannosylinositol phosphoceramide C (C24) [Golgi] + diglyceride (1-18:1, 2-16:1) [Golgi membrane]. inositolphosphotransferase (PI (1-18:1, 2-16:1) MIPC-C (C24)) (EC 2.-.-.-), encoded by IPT1. PMID 18296751, 9368028.
- mannosylinositol phosphorylceramide C (C24) [Golgi] + 1-phosphatidyl-1D-myo-inositol (1-16:0, 2-18:1) [Golgi membrane] → inositol phosphomannosylinositol phosphoceramide C (C24) [Golgi] + diglyceride (1-16:0, 2-18:1) [Golgi membrane]. inositolphosphotransferase (PI (1-16:0, 2-18:1) MIPC-C (C24)) (EC 2.-.-.-), encoded by IPT1. PMID 18296751, 9368028.
- mannosylinositol phosphorylceramide C (C24) [Golgi] + 1-phosphatidyl-1D-myo-inositol (1-16:1, 2-18:1) [Golgi membrane] → inositol phosphomannosylinositol phosphoceramide C (C24) [Golgi] + diglyceride (1-16:1, 2-18:1) [Golgi membrane]. inositolphosphotransferase (PI (1-16:1, 2-18:1) MIPC-C (C24)) (EC 2.-.-.-), encoded by IPT1. PMID 18296751, 9368028.
- mannosylinositol phosphorylceramide C (C24) [Golgi] + 1-phosphatidyl-1D-myo-inositol (1-18:0, 2-18:1) [Golgi membrane] → inositol phosphomannosylinositol phosphoceramide C (C24) [Golgi] + diglyceride (1-18:0, 2-18:1) [Golgi membrane]. inositolphosphotransferase (PI (1-18:0, 2-18:1) MIPC-C (C24)) (EC 2.-.-.-), encoded by IPT1. PMID 18296751, 9368028.
- mannosylinositol phosphorylceramide C (C24) [Golgi] + 1-phosphatidyl-1D-myo-inositol (1-18:1, 2-18:1) [Golgi membrane] → inositol phosphomannosylinositol phosphoceramide C (C24) [Golgi] + diglyceride (1-18:1, 2-18:1) [Golgi membrane]. inositolphosphotransferase (PI (1-18:1, 2-18:1) MIPC-C (C24)) (EC 2.-.-.-), encoded by IPT1. PMID 18296751, 9368028.
- GDP-alpha-D-mannose + inositol-P-ceramide C (C26) → GDP + H+ + mannosylinositol phosphorylceramide C (C26) in the Golgi. MIPC synthase (EC 2.-.-.-, 2.4.-.-), encoded by (CSG2 and CSH1) or (CSG2 and SUR1). PMID 12954640, 18296751. model.S(604,604) curated (PR #222)
- mannosylinositol phosphorylceramide C (C26) [Golgi] + 1-phosphatidyl-1D-myo-inositol (1-16:0, 2-16:1) [Golgi membrane] → inositol phosphomannosylinositol phosphoceramide C (C26) [Golgi] + diglyceride (1-16:0, 2-16:1) [Golgi membrane]. inositolphosphotransferase (PI (1-16:0, 2-16:1) MIPC-C (C26)) (EC 2.-.-.-), encoded by IPT1. PMID 18296751, 9368028.
- mannosylinositol phosphorylceramide C (C26) [Golgi] + 1-phosphatidyl-1D-myo-inositol (1-16:1, 2-16:1) [Golgi membrane] → inositol phosphomannosylinositol phosphoceramide C (C26) [Golgi] + diglyceride (1-16:1, 2-16:1) [Golgi membrane]. inositolphosphotransferase (PI (1-16:1, 2-16:1) MIPC-C (C26)) (EC 2.-.-.-), encoded by IPT1. PMID 18296751, 9368028.
- mannosylinositol phosphorylceramide C (C26) [Golgi] + 1-phosphatidyl-1D-myo-inositol (1-18:0, 2-16:1) [Golgi membrane] → inositol phosphomannosylinositol phosphoceramide C (C26) [Golgi] + diglyceride (1-18:0, 2-16:1) [Golgi membrane]. inositolphosphotransferase (PI (1-18:0, 2-16:1) MIPC-C (C26)) (EC 2.-.-.-), encoded by IPT1. PMID 18296751, 9368028.
- mannosylinositol phosphorylceramide C (C26) [Golgi] + 1-phosphatidyl-1D-myo-inositol (1-18:1, 2-16:1) [Golgi membrane] → inositol phosphomannosylinositol phosphoceramide C (C26) [Golgi] + diglyceride (1-18:1, 2-16:1) [Golgi membrane]. inositolphosphotransferase (PI (1-18:1, 2-16:1) MIPC-C (C26)) (EC 2.-.-.-), encoded by IPT1. PMID 18296751, 9368028.
- mannosylinositol phosphorylceramide C (C26) [Golgi] + 1-phosphatidyl-1D-myo-inositol (1-16:0, 2-18:1) [Golgi membrane] → inositol phosphomannosylinositol phosphoceramide C (C26) [Golgi] + diglyceride (1-16:0, 2-18:1) [Golgi membrane]. inositolphosphotransferase (PI (1-16:0, 2-18:1) MIPC-C (C26)) (EC 2.-.-.-), encoded by IPT1. PMID 18296751, 9368028.
- mannosylinositol phosphorylceramide C (C26) [Golgi] + 1-phosphatidyl-1D-myo-inositol (1-16:1, 2-18:1) [Golgi membrane] → inositol phosphomannosylinositol phosphoceramide C (C26) [Golgi] + diglyceride (1-16:1, 2-18:1) [Golgi membrane]. inositolphosphotransferase (PI (1-16:1, 2-18:1) MIPC-C (C26)) (EC 2.-.-.-), encoded by IPT1. PMID 18296751, 9368028.
- mannosylinositol phosphorylceramide C (C26) [Golgi] + 1-phosphatidyl-1D-myo-inositol (1-18:0, 2-18:1) [Golgi membrane] → inositol phosphomannosylinositol phosphoceramide C (C26) [Golgi] + diglyceride (1-18:0, 2-18:1) [Golgi membrane]. inositolphosphotransferase (PI (1-18:0, 2-18:1) MIPC-C (C26)) (EC 2.-.-.-), encoded by IPT1. PMID 18296751, 9368028.
- mannosylinositol phosphorylceramide C (C26) [Golgi] + 1-phosphatidyl-1D-myo-inositol (1-18:1, 2-18:1) [Golgi membrane] → inositol phosphomannosylinositol phosphoceramide C (C26) [Golgi] + diglyceride (1-18:1, 2-18:1) [Golgi membrane]. inositolphosphotransferase (PI (1-18:1, 2-18:1) MIPC-C (C26)) (EC 2.-.-.-), encoded by IPT1. PMID 18296751, 9368028.
- GDP-alpha-D-mannose + inositol-P-ceramide D (C24) → GDP + H+ + mannosylinositol phosphorylceramide D (C24) in the Golgi. MIPC synthase (EC 2.-.-.-, 2.4.-.-), encoded by (CSG2 and CSH1) or (CSG2 and SUR1). PMID 12954640, 18296751. model.S(604,605) curated (PR #222)
- mannosylinositol phosphorylceramide D (C24) [Golgi] + 1-phosphatidyl-1D-myo-inositol (1-16:0, 2-16:1) [Golgi membrane] → inositol phosphomannosylinositol phosphoceramide D (C24) [Golgi] + diglyceride (1-16:0, 2-16:1) [Golgi membrane]. inositolphosphotransferase (PI (1-16:0, 2-16:1) MIPC-D (C24)) (EC 2.-.-.-), encoded by IPT1. PMID 18296751, 9368028.
- mannosylinositol phosphorylceramide D (C24) [Golgi] + 1-phosphatidyl-1D-myo-inositol (1-16:1, 2-16:1) [Golgi membrane] → inositol phosphomannosylinositol phosphoceramide D (C24) [Golgi] + diglyceride (1-16:1, 2-16:1) [Golgi membrane]. inositolphosphotransferase (PI (1-16:1, 2-16:1) MIPC-D (C24)) (EC 2.-.-.-), encoded by IPT1. PMID 18296751, 9368028.
- mannosylinositol phosphorylceramide D (C24) [Golgi] + 1-phosphatidyl-1D-myo-inositol (1-18:0, 2-16:1) [Golgi membrane] → inositol phosphomannosylinositol phosphoceramide D (C24) [Golgi] + diglyceride (1-18:0, 2-16:1) [Golgi membrane]. inositolphosphotransferase (PI (1-18:0, 2-16:1) MIPC-D (C24)) (EC 2.-.-.-), encoded by IPT1. PMID 18296751, 9368028.
- mannosylinositol phosphorylceramide D (C24) [Golgi] + 1-phosphatidyl-1D-myo-inositol (1-18:1, 2-16:1) [Golgi membrane] → inositol phosphomannosylinositol phosphoceramide D (C24) [Golgi] + diglyceride (1-18:1, 2-16:1) [Golgi membrane]. inositolphosphotransferase (PI (1-18:1, 2-16:1) MIPC-D (C24)) (EC 2.-.-.-), encoded by IPT1. PMID 18296751, 9368028.
- mannosylinositol phosphorylceramide D (C24) [Golgi] + 1-phosphatidyl-1D-myo-inositol (1-16:0, 2-18:1) [Golgi membrane] → inositol phosphomannosylinositol phosphoceramide D (C24) [Golgi] + diglyceride (1-16:0, 2-18:1) [Golgi membrane]. inositolphosphotransferase (PI (1-16:0, 2-18:1) MIPC-D (C24)) (EC 2.-.-.-), encoded by IPT1. PMID 18296751, 9368028.
- mannosylinositol phosphorylceramide D (C24) [Golgi] + 1-phosphatidyl-1D-myo-inositol (1-16:1, 2-18:1) [Golgi membrane] → inositol phosphomannosylinositol phosphoceramide D (C24) [Golgi] + diglyceride (1-16:1, 2-18:1) [Golgi membrane]. inositolphosphotransferase (PI (1-16:1, 2-18:1) MIPC-D (C24)) (EC 2.-.-.-), encoded by IPT1. PMID 18296751, 9368028.
- mannosylinositol phosphorylceramide D (C24) [Golgi] + 1-phosphatidyl-1D-myo-inositol (1-18:0, 2-18:1) [Golgi membrane] → inositol phosphomannosylinositol phosphoceramide D (C24) [Golgi] + diglyceride (1-18:0, 2-18:1) [Golgi membrane]. inositolphosphotransferase (PI (1-18:0, 2-18:1) MIPC-D (C24)) (EC 2.-.-.-), encoded by IPT1. PMID 18296751, 9368028.
- mannosylinositol phosphorylceramide D (C24) [Golgi] + 1-phosphatidyl-1D-myo-inositol (1-18:1, 2-18:1) [Golgi membrane] → inositol phosphomannosylinositol phosphoceramide D (C24) [Golgi] + diglyceride (1-18:1, 2-18:1) [Golgi membrane]. inositolphosphotransferase (PI (1-18:1, 2-18:1) MIPC-D (C24)) (EC 2.-.-.-), encoded by IPT1. PMID 18296751, 9368028.
- GDP-alpha-D-mannose + inositol-P-ceramide D (C26) → GDP + H+ + mannosylinositol phosphorylceramide D (C26) in the Golgi. MIPC synthase (EC 2.-.-.-, 2.4.-.-), encoded by (CSG2 and CSH1) or (CSG2 and SUR1). PMID 12954640, 18296751. model.S(604,606) curated (PR #222)
- mannosylinositol phosphorylceramide D (C26) [Golgi] + 1-phosphatidyl-1D-myo-inositol (1-16:0, 2-16:1) [Golgi membrane] → inositol phosphomannosylinositol phosphoceramide D (C26) [Golgi] + diglyceride (1-16:0, 2-16:1) [Golgi membrane]. inositolphosphotransferase (PI (1-16:0, 2-16:1) MIPC-D (C26)) (EC 2.-.-.-), encoded by IPT1. PMID 18296751, 9368028.
- mannosylinositol phosphorylceramide D (C26) [Golgi] + 1-phosphatidyl-1D-myo-inositol (1-16:1, 2-16:1) [Golgi membrane] → inositol phosphomannosylinositol phosphoceramide D (C26) [Golgi] + diglyceride (1-16:1, 2-16:1) [Golgi membrane]. inositolphosphotransferase (PI (1-16:1, 2-16:1) MIPC-D (C26)) (EC 2.-.-.-), encoded by IPT1. PMID 18296751, 9368028.
- mannosylinositol phosphorylceramide D (C26) [Golgi] + 1-phosphatidyl-1D-myo-inositol (1-18:0, 2-16:1) [Golgi membrane] → inositol phosphomannosylinositol phosphoceramide D (C26) [Golgi] + diglyceride (1-18:0, 2-16:1) [Golgi membrane]. inositolphosphotransferase (PI (1-18:0, 2-16:1) MIPC-D (C26)) (EC 2.-.-.-), encoded by IPT1. PMID 18296751, 9368028.
- mannosylinositol phosphorylceramide D (C26) [Golgi] + 1-phosphatidyl-1D-myo-inositol (1-18:1, 2-16:1) [Golgi membrane] → inositol phosphomannosylinositol phosphoceramide D (C26) [Golgi] + diglyceride (1-18:1, 2-16:1) [Golgi membrane]. inositolphosphotransferase (PI (1-18:1, 2-16:1) MIPC-D (C26)) (EC 2.-.-.-), encoded by IPT1. PMID 18296751, 9368028.
- mannosylinositol phosphorylceramide D (C26) [Golgi] + 1-phosphatidyl-1D-myo-inositol (1-16:0, 2-18:1) [Golgi membrane] → inositol phosphomannosylinositol phosphoceramide D (C26) [Golgi] + diglyceride (1-16:0, 2-18:1) [Golgi membrane]. inositolphosphotransferase (PI (1-16:0, 2-18:1) MIPC-D (C26)) (EC 2.-.-.-), encoded by IPT1. PMID 18296751, 9368028.
- mannosylinositol phosphorylceramide D (C26) [Golgi] + 1-phosphatidyl-1D-myo-inositol (1-16:1, 2-18:1) [Golgi membrane] → inositol phosphomannosylinositol phosphoceramide D (C26) [Golgi] + diglyceride (1-16:1, 2-18:1) [Golgi membrane]. inositolphosphotransferase (PI (1-16:1, 2-18:1) MIPC-D (C26)) (EC 2.-.-.-), encoded by IPT1. PMID 18296751, 9368028.
- mannosylinositol phosphorylceramide D (C26) [Golgi] + 1-phosphatidyl-1D-myo-inositol (1-18:0, 2-18:1) [Golgi membrane] → inositol phosphomannosylinositol phosphoceramide D (C26) [Golgi] + diglyceride (1-18:0, 2-18:1) [Golgi membrane]. inositolphosphotransferase (PI (1-18:0, 2-18:1) MIPC-D (C26)) (EC 2.-.-.-), encoded by IPT1. PMID 18296751, 9368028.
- mannosylinositol phosphorylceramide D (C26) [Golgi] + 1-phosphatidyl-1D-myo-inositol (1-18:1, 2-18:1) [Golgi membrane] → inositol phosphomannosylinositol phosphoceramide D (C26) [Golgi] + diglyceride (1-18:1, 2-18:1) [Golgi membrane]. inositolphosphotransferase (PI (1-18:1, 2-18:1) MIPC-D (C26)) (EC 2.-.-.-), encoded by IPT1. PMID 18296751, 9368028.